Cholesterol metabolism in Lactobacillus rhamnosus LRHMDP2
Subsystem of AGORA2 Lactobacillus rhamnosus LRHMDP2, a genome-scale metabolic model of Lactobacillus rhamnosus LRHMDP2, version 2.01. It holds 4 reactions and 6 genes.
Reactions are grouped by the subsystem they have in other AGORA2 strains.

1. Dimethylallyltranstransferase (DMATT), EC 2.5.1.1
   Dimethylallyl diphosphate + Isopentenyl diphosphate => Geranyl diphosphate + Diphosphate  (cytoplasm)
   Genes: unknown genes and LRHMDP2_RS09235

2. Geranyltranstransferase (GRTT), EC 2.5.1.10
   Geranyl diphosphate + Isopentenyl diphosphate => Farnesyl diphosphate + Diphosphate  (cytoplasm)
   Genes: (unknown gene and LRHMDP2_RS09235 and unknown genes or LRHMDP2_RS09235

3. Farnesyltranstransferase (FRTT), EC 2.5.1.29
   Farnesyl diphosphate + Isopentenyl diphosphate => 2-trans,6-trans,10-trans-geranylgeranyl diphosphate(3-) + Diphosphate  (cytoplasm)
   Genes: WP_005716564.1 or LRHMDP2_RS10280 or LRHMDP2_RS04035 or LRHMDP2_RS04030

4. Farnesyltranstransferase (Trans, Trans, Cis-Geranylgeranyl Diphosphate-Generating) (FT), EC 2.5.1.-
   Farnesyl diphosphate + Isopentenyl diphosphate => Diphosphate + trans,trans,cis-Geranylgeranyl diphosphate  (cytoplasm)
   Genes: LRHMDP2_RS09500